GCA_040096145.1 (dienerlab/2026_strain_course): PWY-8279
Organism: an organism or community that the file does not name
112 reactions and 14 genes.

reaction | equation | compartment | EC | gene rule | PMID
Butanoate:CoA ligase (AMP-forming) | ATP + CoA + Butyrate -> PPi + H+ + AMP + Butyryl-CoA | cytosol | 6.2.1.2, 6.2.1.3 | JBBMFH010000013_1_19 | -
Palmitate:CoA ligase (AMP-forming) | ATP + CoA + Palmitate -> PPi + H+ + AMP + Palmitoyl-CoA | cytosol | 6.2.1.2, 6.2.1.3 | JBBMFH010000013_1_19 | -
FACOAL140(ISO) | ATP + CoA + fa1 -> PPi + AMP + fa1coa | cytosol | 6.2.1.2, 6.2.1.3 | JBBMFH010000013_1_19 | -
FACOAL150(anteiso) | ATP + CoA + fa4 -> PPi + AMP + fa4coa | cytosol | 6.2.1.2, 6.2.1.3 | JBBMFH010000013_1_19 | -
FACOAL150(ISO) | ATP + CoA + fa3 -> PPi + AMP + fa3coa | cytosol | 6.2.1.2, 6.2.1.3 | JBBMFH010000013_1_19 | -
FACOAL160(ISO) | ATP + CoA + fa6 -> PPi + AMP + fa6coa | cytosol | 6.2.1.2, 6.2.1.3 | JBBMFH010000013_1_19 | -
FACOAL170(anteiso) | ATP + CoA + fa12 -> PPi + AMP + fa12coa | cytosol | 6.2.1.2, 6.2.1.3 | JBBMFH010000013_1_19 | -
FACOAL170(ISO) | ATP + CoA + fa11 -> PPi + AMP + fa11coa | cytosol | 6.2.1.2, 6.2.1.3 | JBBMFH010000013_1_19 | -
(3R)-3-Hydroxybutanoyl-[acyl-carrier-protein] hydro-lyase | (R)-3-Hydroxybutanoyl-[acyl-carrier protein] -> H2O + But-2-enoyl-[acyl-carrier protein] | cytosol | 4.2.1.59 | JBBMFH010000002_1_48 or JBBMFH010000023_1_52 | -
Butyryl-[acyl-carrier protein]:malonyl-CoA C-acyltransferase(decarboxylating, oxoacyl- and enoyl-reducing and thioester-hydrolysing) | H+ + NADPH + But-2-enoyl-[acyl-carrier protein] -> NADP + Butyryl-ACP | cytosol | 1.3.1.10, 1.3.1.104, 1.3.1.39 | JBBMFH010000017_1_95 | -
butyryl-[acyl-carrier protein]:malonyl-[acyl-carrier-protein] C-acyltransferase (decarboxylating) | H+ + Butyryl-ACP + Malonyl-acyl-carrierprotein- -> CO2 + 3-Oxohexanoyl-[acp] + ACP | cytosol | 2.3.1.179, 2.3.1.41 | JBBMFH010000001_1_367 or JBBMFH010000002_1_157 or JBBMFH010000002_1_161 or JBBMFH010000013_1_19 or JBBMFH010000014_1_54 | -
(3R)-3-Hydroxyhexanoyl-[acyl-carrier-protein]:NADP+ oxidoreductase | NADP + D-3-Hydroxyhexanoyl-[acp] <-> H+ + NADPH + 3-Oxohexanoyl-[acp] | cytosol | 1.1.1.100 | JBBMFH010000002_1_159 or JBBMFH010000013_1_19 or JBBMFH010000014_1_55 | -
3-hydroxyacyl-[acyl-carrier-protein] dehydratase (n-C4:0) | (R)-3-Hydroxyacyl-[acyl-carrier protein] <-> H2O + But-2-enoyl-[acyl-carrier protein] | cytosol | 4.2.1.59 | JBBMFH010000002_1_48 or JBBMFH010000023_1_52 | -
(3R)-3-Hydroxybutanoyl-[acyl-carrier-protein] hydro-lyase | D-3-Hydroxyhexanoyl-[acp] <-> H2O + (2E)-Hexenoyl-[acp] | cytosol | 4.2.1.59 | JBBMFH010000002_1_48 or JBBMFH010000013_1_19 or JBBMFH010000023_1_52 | -
Hexanoyl-[acyl-carrier protein]:oxoacyl- and enoyl-reducing and thioester-hydrolysing) | H+ + NADPH + (2E)-Hexenoyl-[acp] -> NADP + Hexanoyl-ACP | cytosol | 1.3.1.10, 1.3.1.104, 1.3.1.39 | JBBMFH010000013_1_19 or JBBMFH010000017_1_95 | -
hexanoyl-[acyl-carrier protein]:malonyl-[acyl-carrier-protein] C-acyltransferase (decarboxylating) | H+ + Hexanoyl-ACP + Malonyl-acyl-carrierprotein- -> CO2 + 3-oxooctanoyl-acp + ACP | cytosol | 2.3.1.179, 2.3.1.41 | JBBMFH010000001_1_367 or JBBMFH010000002_1_157 or JBBMFH010000002_1_161 or JBBMFH010000013_1_19 or JBBMFH010000014_1_54 | -
(3R)-3-Hydroxyoctanoyl-[acyl-carrier-protein]:NADP+ oxidoreductase | NADP + (R)-3-Hydroxyoctanoyl-[acyl-carrier protein] <-> H+ + NADPH + 3-oxooctanoyl-acp | cytosol | 1.1.1.100 | JBBMFH010000002_1_159 or JBBMFH010000013_1_19 or JBBMFH010000014_1_55 | -
(3R)-3-Hydroxypalmitoyl-[acyl-carrier-protein] hydro-lyase | R-3-hydroxypalmitoyl-acyl-carrierprotein- <-> H2O + (2E)-Hexadecenoyl-[acp] | cytosol | 4.2.1.59 | JBBMFH010000002_1_48 or JBBMFH010000013_1_19 or JBBMFH010000023_1_52 | -
Hexadecanoyl-[acyl-carrier protein:malonyl-CoA C-acyltransferase(decarboxylating, oxoacyl- and enoyl-reducing and thioester-hydrolysing) | H+ + NADPH + (2E)-Hexadecenoyl-[acp] -> NADP + hexadecanoyl-acp | cytosol | 1.3.1.10, 1.3.1.104, 1.3.1.39 | JBBMFH010000013_1_19 or JBBMFH010000017_1_95 | -
trans hexadecenoyl-[acp] reductase (NADPH, B-specific) | H+ + NADPH + (2E)-Hexadecenoyl-[acp] <-> NADP + Palmitoyl-ACP | cytosol | 1.3.1.10, 1.3.1.104, 1.3.1.39 | JBBMFH010000017_1_95 | -
3-oxoacyl-[acyl-carrier-protein] synthase (n-C18:0) | H+ + Malonyl-acyl-carrierprotein- + Palmitoyl-ACP -> CO2 + ACP + 3-Oxooctadecanoyl-[acyl-carrier protein] | cytosol | 2.3.1.179, 2.3.1.41 | JBBMFH010000001_1_367 or JBBMFH010000002_1_161 or JBBMFH010000014_1_54 | -
3-oxoacyl-[acyl-carrier-protein] reductase (n-C18:0) | H+ + NADPH + 3-Oxooctadecanoyl-[acyl-carrier protein] <-> NADP + R-3-Hydroxyoctadecanoyl-acyl-carrierprotein- | cytosol | 1.1.1.100 | JBBMFH010000002_1_159 or JBBMFH010000014_1_55 | -
3-hydroxyacyl-[acyl-carrier-protein] dehydratase (n-C18:0) | R-3-Hydroxyoctadecanoyl-acyl-carrierprotein- -> H2O + trans-octadec-2-enoyl-[acyl-carrier protein] | cytosol | 4.2.1.59 | JBBMFH010000002_1_48 or JBBMFH010000023_1_52 | -
(3R)-3-Hydroxybutanoyl-[acyl-carrier-protein] hydro-lyase | (R)-3-Hydroxyoctanoyl-[acyl-carrier protein] -> H2O + (2E)-Octenoyl-[acp] | cytosol | 4.2.1.59 | JBBMFH010000002_1_48 or JBBMFH010000013_1_19 or JBBMFH010000023_1_52 | -
Octanoyl-[acyl-carrier protein]:malonyl-CoA C-acyltransferase(decarboxylating, oxoacyl- and enoyl-reducing and thioester-hydrolysing) | H+ + NADPH + (2E)-Octenoyl-[acp] -> NADP + Octanoyl-ACP | cytosol | 1.3.1.10, 1.3.1.104, 1.3.1.39 | JBBMFH010000013_1_19 or JBBMFH010000017_1_95 | -
Octanoyl-[acyl-carrier protein]:malonyl-[acyl-carrier-protein] C-acyltransferase (decarboxylating) | H+ + Octanoyl-ACP + Malonyl-acyl-carrierprotein- -> CO2 + 3-oxodecanoyl-acp + ACP | cytosol | 2.3.1.179, 2.3.1.41 | JBBMFH010000001_1_367 or JBBMFH010000002_1_157 or JBBMFH010000002_1_161 or JBBMFH010000013_1_19 or JBBMFH010000014_1_54 | -
(3R)-3-Hydroxydecanoyl-[acyl-carrier-protein]:NADP+ oxidoreductase | H+ + NADPH + 3-oxodecanoyl-acp -> NADP + (R)-3-Hydroxydecanoyl-[acyl-carrier protein] | cytosol | 1.1.1.100 | JBBMFH010000002_1_159 or JBBMFH010000013_1_19 or JBBMFH010000014_1_55 | -
(3R)-3-Hydroxybutanoyl-[acyl-carrier-protein] hydro-lyase | (R)-3-Hydroxydecanoyl-[acyl-carrier protein] <-> H2O + (2E)-Decenoyl-[acp] | cytosol | 4.2.1.59 | JBBMFH010000002_1_48 or JBBMFH010000013_1_19 or JBBMFH010000023_1_52 | -
Decanoyl-[acyl-carrier protein]:malonyl-CoA C-acyltransferase(decarboxylating, oxoacyl- and enoyl-reducing and thioester-hydrolysing) | H+ + NADPH + (2E)-Decenoyl-[acp] -> NADP + Decanoyl-ACP | cytosol | 1.3.1.10, 1.3.1.104, 1.3.1.39 | JBBMFH010000013_1_19 or JBBMFH010000017_1_95 | -
Decanoyl-[acyl-carrier protein]:malonyl-[acyl-carrier-protein] C-acyltransferase (decarboxylating) | H+ + Decanoyl-ACP + Malonyl-acyl-carrierprotein- -> CO2 + 3-oxododecanoyl-acp + ACP | cytosol | 2.3.1.179, 2.3.1.41 | JBBMFH010000001_1_367 or JBBMFH010000002_1_157 or JBBMFH010000002_1_161 or JBBMFH010000013_1_19 or JBBMFH010000014_1_54 | -
(3R)-3-Hydroxydodecanoyl-[acyl-carrier-protein]:NADP+ oxidoreductase | NADP + D-3-Hydroxydodecanoyl-[acp] <-> H+ + NADPH + 3-oxododecanoyl-acp | cytosol | 1.1.1.100 | JBBMFH010000002_1_159 or JBBMFH010000013_1_19 or JBBMFH010000014_1_55 | -
fatty-acyl-ACP hydrolase | H2O + Decanoyl-ACP -> H+ + ACP + Decanoate | cytosol | 3.1.2.14 | JBBMFH010000006_1_108 | -
fatty-acid--CoA ligase (decanoate), peroxisomal | ATP + CoA + Decanoate -> PPi + H+ + AMP + Decanoyl-CoA | cytosol | 6.2.1.2, 6.2.1.3 | JBBMFH010000013_1_19 | -
fatty-acyl-ACP hydrolase | H2O + Octanoyl-ACP -> H+ + ACP + octanoate | cytosol | 3.1.2.14 | JBBMFH010000006_1_108 | -
octanoyl-CoA ligase | ATP + CoA + octanoate -> PPi + H+ + AMP + Octanoyl-CoA | cytosol | 6.2.1.2, 6.2.1.3 | JBBMFH010000013_1_19 | -
(3R)-3-Hydroxypalmitoyl-[acyl-carrier-protein] hydro-lyase | HMA <-> H2O + (2E)-Tetradecenoyl-[acp] | cytosol | 4.2.1.59 | JBBMFH010000002_1_48 or JBBMFH010000013_1_19 or JBBMFH010000023_1_52 | -
Tetradecanoyl-[acyl-carrier protein]:malonyl-CoA C-acyltransferase(decarboxylating, oxoacyl- and enoyl-reducing and thioester-hydrolysing) | H+ + NADPH + (2E)-Tetradecenoyl-[acp] -> NADP + Myristoyl-ACP | cytosol | 1.3.1.10, 1.3.1.104, 1.3.1.39 | JBBMFH010000013_1_19 or JBBMFH010000017_1_95 | -
Tetradecanoyl-[acyl-carrier protein]:malonyl-[acyl-carrier-protein] C-acyltransferase (decarboxylating) | H+ + Myristoyl-ACP + Malonyl-acyl-carrierprotein- -> CO2 + 3-oxohexadecanoyl-acp + ACP | cytosol | 2.3.1.179, 2.3.1.41 | JBBMFH010000001_1_367 or JBBMFH010000002_1_157 or JBBMFH010000002_1_161 or JBBMFH010000013_1_19 or JBBMFH010000014_1_54 | -
(3R)-3-Hydroxypalmitoyl-[acyl-carrier-protein]:NADP+ oxidoreductase | NADP + R-3-hydroxypalmitoyl-acyl-carrierprotein- <-> H+ + NADPH + 3-oxohexadecanoyl-acp | cytosol | 1.1.1.100 | JBBMFH010000002_1_159 or JBBMFH010000013_1_19 or JBBMFH010000014_1_55 | -
fatty-acyl-ACP hydrolase | H2O + Myristoyl-ACP -> H+ + ACP + Myristic acid | cytosol | 3.1.2.14 | JBBMFH010000006_1_108 | -
acyl-coenzyme A ligase | ATP + CoA + Myristic acid -> PPi + H+ + AMP + Myristoyl-CoA | cytosol | 6.2.1.2, 6.2.1.3 | JBBMFH010000013_1_19 | -
(3R)-3-Hydroxybutanoyl-[acyl-carrier protein]:NADP+ oxidoreductase | NADP + (R)-3-Hydroxybutanoyl-[acyl-carrier protein] <-> H+ + NADPH + Acetoacetyl-ACP | cytosol | 1.1.1.100 | JBBMFH010000002_1_159 or JBBMFH010000013_1_19 or JBBMFH010000014_1_55 | -
(3R)-3-Hydroxytetradecanoyl-[acyl-carrier-protein]:NADP+ oxidoreductase | NADP + HMA <-> H+ + NADPH + 3-oxotetradecanoyl-acp | cytosol | 1.1.1.100 | JBBMFH010000002_1_159 or JBBMFH010000013_1_19 or JBBMFH010000014_1_55 | -
Acyl-[acyl-carrier-protein]:malonyl-[acyl-carrier-protein] C-acyltransferase (decarboxylating) | H+ + Malonyl-acyl-carrierprotein- + Acetyl-ACP -> CO2 + Acetoacetyl-ACP + ACP | cytosol | 2.3.1.179, 2.3.1.41 | JBBMFH010000001_1_367 or JBBMFH010000002_1_157 or JBBMFH010000002_1_161 or JBBMFH010000013_1_19 or JBBMFH010000014_1_54 | -
Dodecanoyl-[acyl-carrier protein]: malonyl-CoA C-acyltransferase(decarboxylating, oxoacyl- and enoyl-reducing and thioester-hydrolysing) | H+ + NADPH + (2E)-Dodecenoyl-[acp] -> NADP + Dodecanoyl-ACP | cytosol | 1.3.1.10, 1.3.1.104, 1.3.1.39 | JBBMFH010000013_1_19 or JBBMFH010000017_1_95 | -
dodecanoyl-[acyl-carrier-protein]:malonyl-[acyl-carrier-protein] C-acyltransferase (decarboxylating) | H+ + Dodecanoyl-ACP + Malonyl-acyl-carrierprotein- -> CO2 + 3-oxotetradecanoyl-acp + ACP | cytosol | 2.3.1.179, 2.3.1.41 | JBBMFH010000001_1_367 or JBBMFH010000002_1_157 or JBBMFH010000002_1_161 or JBBMFH010000013_1_19 or JBBMFH010000014_1_54 | -
Dodecanoyl-[acyl-carrier-protein] hydrolase | H2O + Dodecanoyl-ACP -> H+ + ACP + ddca | cytosol | 3.1.2.14 | JBBMFH010000006_1_108 or JBBMFH010000006_1_99 or JBBMFH010000014_1_37 or JBBMFH010000014_1_77 | -
acyl-coenzyme A ligase | ATP + CoA + ddca -> PPi + H+ + AMP + Lauroyl-CoA | cytosol | 6.2.1.2, 6.2.1.3 | JBBMFH010000013_1_19 | -
4-methyl-3-oxo-hexanoyl-ACP:NADP+ oxidoreductase | H+ + NADPH + 4-methyl-3-oxo-hexanoyl-ACP <-> NADP + 4-methyl-3-hydroxy-hexanoyl-ACP | cytosol | 1.1.1.100 | JBBMFH010000002_1_159 or JBBMFH010000014_1_55 | -
6-methyl-3-oxo-octanoyl-ACP:NADP+ oxidoreductase | H+ + NADPH + 6-methyl-3-oxo-octanoyl-ACP <-> NADP + 6-methyl-3-hydroxy-octanoyl-ACP | cytosol | 1.1.1.100 | JBBMFH010000002_1_159 or JBBMFH010000014_1_55 | -
8-methyl-3-oxo-decanoyl-ACP:NADP+ oxidoreductase | H+ + NADPH + 8-methyl-3-oxo-decanoyl-ACP <-> NADP + 8-methyl-3-hydroxy-decanoyl-ACP | cytosol | 1.1.1.100 | JBBMFH010000002_1_159 or JBBMFH010000014_1_55 | -
10-methyl-3-oxo-dodecanoyl-ACP:NADP+ oxidoreductase | H+ + NADPH + 10-methyl-3-oxo-dodecanoyl-ACP <-> NADP + 10-methyl-3-hydroxy-dodecanoyl-ACP | cytosol | 1.1.1.100 | JBBMFH010000002_1_159 or JBBMFH010000014_1_55 | -
12-methyl-3-oxo-tetra-decanoyl-ACP:NADP+ oxidoreductase | H+ + NADPH + 12-methyl-3-oxo-tetra-decanoyl-ACP <-> NADP + 12-methyl-3-hydroxy-tetra-decanoyl-ACP | cytosol | 1.1.1.100 | JBBMFH010000002_1_159 or JBBMFH010000014_1_55 | -
14-methyl-3-oxo-hexa-decanoyl-ACP:NADP+ oxidoreductase | H+ + NADPH + 14-methyl-3-oxo-hexa-decanoyl-ACP <-> NADP + 14-methyl-3-hydroxy-hexa-decanoyl-ACP | cytosol | 1.1.1.100 | JBBMFH010000002_1_159 or JBBMFH010000014_1_55 | -
5-methyl-3-oxo-hexanoyl-ACP:NADP+ oxidoreductase | H+ + NADPH + 5-methyl-3-oxo-hexanoyl-ACP <-> NADP + 5-methyl-3-hydroxy-hexanoyl-ACP | cytosol | 1.1.1.100 | JBBMFH010000002_1_159 or JBBMFH010000014_1_55 | -
7-methyl-3-oxo-octanoyl-ACP:NADP+ oxidoreductase | H+ + NADPH + 7-methyl-3-oxo-octanoyl-ACP <-> NADP + 7-methyl-3-hydroxy-octanoyl-ACP | cytosol | 1.1.1.100 | JBBMFH010000002_1_159 or JBBMFH010000014_1_55 | -
9-methyl-3-oxo-decanoyl-ACP:NADP+ oxidoreductase | H+ + NADPH + 9-methyl-3-oxo-decanoyl-ACP <-> NADP + 9-methyl-3-hydroxy-decanoyl-ACP | cytosol | 1.1.1.100 | JBBMFH010000002_1_159 or JBBMFH010000014_1_55 | -
11-methyl-3-oxo-dodecanoyl-ACP:NADP+ oxidoreductase | H+ + NADPH + 11-methyl-3-oxo-dodecanoyl-ACP <-> NADP + 11-methyl-3-hydroxy-dodecanoyl-ACP | cytosol | 1.1.1.100 | JBBMFH010000002_1_159 or JBBMFH010000014_1_55 | -
13-methyl-3-oxo-tetra-decanoyl-ACP:NADP+ oxidoreductase | H+ + NADPH + 13-methyl-3-oxo-tetra-decanoyl-ACP <-> NADP + 13-methyl-3-hydroxy-tetra-decanoyl-ACP | cytosol | 1.1.1.100 | JBBMFH010000002_1_159 or JBBMFH010000014_1_55 | -
15-methyl-3-oxo-hexa-decanoyl-ACP:NADP+ oxidoreductase | H+ + NADPH + 15-methyl-3-oxo-hexa-decanoyl-ACP <-> NADP + 15-methyl-3-hydroxy-hexa-decanoyl-ACP | cytosol | 1.1.1.100 | JBBMFH010000002_1_159 or JBBMFH010000014_1_55 | -
4-methyl-3-oxo-pentanoyl-ACP:NADP+ oxidoreductase | H+ + NADPH + 4-methyl-3-oxo-pentanoyl-ACP <-> NADP + 4-methyl-3-hydroxy-pentanoyl-ACP | cytosol | 1.1.1.100 | JBBMFH010000002_1_159 or JBBMFH010000014_1_55 | -
6-methyl-3-oxo-heptanoyl-ACP:NADP+ oxidoreductase | H+ + NADPH + 6-methyl-3-oxo-heptanoyl-ACP <-> NADP + 6-methyl-3-hydroxy-heptanoyl-ACP | cytosol | 1.1.1.100 | JBBMFH010000002_1_159 or JBBMFH010000014_1_55 | -
8-methyl-3-oxo-nonanoyl-ACP:NADP+ oxidoreductase | H+ + NADPH + 8-methyl-3-oxo-nonanoyl-ACP <-> NADP + 8-methyl-3-hydroxy-nonanoyl-ACP | cytosol | 1.1.1.100 | JBBMFH010000002_1_159 or JBBMFH010000014_1_55 | -
10-methyl-3-oxo-undecanoyl-ACP:NADP+ oxidoreductase | H+ + NADPH + 10-methyl-3-oxo-undecanoyl-ACP <-> NADP + 10-methyl-3-hydroxy-undecanoyl-ACP | cytosol | 1.1.1.100 | JBBMFH010000002_1_159 or JBBMFH010000014_1_55 | -
12-methyl-3-oxo-tridecanoyl-ACP:NADP+ oxidoreductase | H+ + NADPH + 12-methyl-3-oxo-tridecanoyl-ACP <-> NADP + 12-methyl-3-hydroxy-tridecanoyl-ACP | cytosol | 1.1.1.100 | JBBMFH010000002_1_159 or JBBMFH010000014_1_55 | -
14-methyl-3-oxo-pentadecanoyl-ACP:NADP+ oxidoreductase | H+ + NADPH + 14-methyl-3-oxo-pentadecanoyl-ACP <-> NADP + 14-methyl-3-hydroxy-pentadecanoyl-ACP | cytosol | 1.1.1.100 | JBBMFH010000002_1_159 or JBBMFH010000014_1_55 | -
3-Hydroxyoctodecanoyl-ACP:NADP+ oxidoreductase | H+ + NADPH + 3-Oxooctodecanoyl-ACP <-> NADP + 3-Hydroxyoctodecanoyl-ACP | cytosol | 1.1.1.100 | JBBMFH010000002_1_159 or JBBMFH010000014_1_55 | -
Acyl-[acyl-carrier protein]:NADP+ oxidoreductase (A-specific) | H+ + NADPH + trans-2,3-Dehydroacyl-[acyl-carrier protein] -> NADP + Acyl-[acyl-carrier protein] | cytosol | 1.3.1.10, 1.3.1.104, 1.3.1.39 | JBBMFH010000017_1_95 | -
(3R)-3-Hydroxypalmitoyl-[acyl-carrier protein] hydro-lyase | R-3-hydroxypalmitoyl-acyl-carrierprotein- <-> H2O + 2-Hexadecenoyl-[acyl-carrier protein] | cytosol | 4.2.1.59 | JBBMFH010000002_1_48 or JBBMFH010000023_1_52 | -
3-oxoacyl-[acyl-carrier-protein] synthase (n-C12:1) | H+ + Malonyl-acyl-carrierprotein- + cis-dec-3-enoyl-[acyl-carrier protein] -> CO2 + ACP + 3-oxo-cis-dodec-5-enoyl-[acyl-carrier protein] | cytosol | 2.3.1.179, 2.3.1.41 | JBBMFH010000001_1_367 or JBBMFH010000002_1_161 or JBBMFH010000014_1_54 | -
3-oxoacyl-[acyl-carrier-protein] reductase (n-C12:1) | H+ + NADPH + 3-oxo-cis-dodec-5-enoyl-[acyl-carrier protein] <-> NADP + (R)-3-hydroxy-cis-dodec-5-enoyl-[acyl-carrier protein] | cytosol | 1.1.1.100 | JBBMFH010000002_1_159 or JBBMFH010000014_1_55 | -
3-hydroxyacyl-[acyl-carrier-protein] dehydratase (n-C12:1) | (R)-3-hydroxy-cis-dodec-5-enoyl-[acyl-carrier protein] -> H2O + trans-3-cis-5-dodecenoyl-[acyl-carrier protein] | cytosol | 4.2.1.59 | JBBMFH010000002_1_48 or JBBMFH010000023_1_52 | -
enoyl-[acyl-carrier-protein] reductase (NADPH) (n-C12:1) | H+ + NADPH + trans-3-cis-5-dodecenoyl-[acyl-carrier protein] <-> NADP + cis-dodec-5-enoyl-[acyl-carrier protein] | cytosol | 1.3.1.10, 1.3.1.104, 1.3.1.39 | JBBMFH010000017_1_95 | -
3-oxoacyl-[acyl-carrier-protein] synthase (n-C14:1) | H+ + Malonyl-acyl-carrierprotein- + cis-dodec-5-enoyl-[acyl-carrier protein] -> CO2 + ACP + 3-oxo-cis-myristol-7-eoyl-[acyl-carrier protein] | cytosol | 2.3.1.179, 2.3.1.41 | JBBMFH010000001_1_367 or JBBMFH010000002_1_161 or JBBMFH010000014_1_54 | -
3-oxoacyl-[acyl-carrier-protein] reductase (n-C14:1) | H+ + NADPH + 3-oxo-cis-myristol-7-eoyl-[acyl-carrier protein] <-> NADP + (R)-3-hydroxy-cis-myristol-7-eoyl-[acyl-carrier protein] | cytosol | 1.1.1.100 | JBBMFH010000002_1_159 or JBBMFH010000014_1_55 | -
3-hydroxyacyl-[acyl-carrier-protein] dehydratase (n-C14:1) | (R)-3-hydroxy-cis-myristol-7-eoyl-[acyl-carrier protein] -> H2O + trans-3-cis-7-myristoleoyl-[acyl-carrier protein] | cytosol | 4.2.1.59 | JBBMFH010000002_1_48 or JBBMFH010000023_1_52 | -
enoyl-[acyl-carrier-protein] reductase (NADPH) (n-C14:1) | H+ + NADPH + trans-3-cis-7-myristoleoyl-[acyl-carrier protein] <-> NADP + Tetradecenoyl-ACP | cytosol | 1.3.1.10, 1.3.1.104, 1.3.1.39 | JBBMFH010000017_1_95 | -
3-oxoacyl-[acyl-carrier-protein] synthase (n-C16:1) | H+ + Malonyl-acyl-carrierprotein- + Tetradecenoyl-ACP -> CO2 + ACP + 3-oxo-cis-palm-9-eoyl-[acyl-carrier protein] | cytosol | 2.3.1.179, 2.3.1.41 | JBBMFH010000001_1_367 or JBBMFH010000002_1_161 or JBBMFH010000014_1_54 | -
3-oxoacyl-[acyl-carrier-protein] reductase (n-C16:1) | H+ + NADPH + 3-oxo-cis-palm-9-eoyl-[acyl-carrier protein] <-> NADP + (R)-3-hydroxy-cis-palm-9-eoyl-[acyl-carrier protein] | cytosol | 1.1.1.100 | JBBMFH010000002_1_159 or JBBMFH010000014_1_55 | -
3-hydroxyacyl-[acyl-carrier-protein] dehydratase (n-C16:1) | (R)-3-hydroxy-cis-palm-9-eoyl-[acyl-carrier protein] -> H2O + trans-3-cis-9-palmitoleoyl-[acyl-carrier protein] | cytosol | 4.2.1.59 | JBBMFH010000002_1_48 or JBBMFH010000023_1_52 | -
enoyl-[acyl-carrier-protein] reductase (NADPH) (n-C16:1) | H+ + NADPH + trans-3-cis-9-palmitoleoyl-[acyl-carrier protein] <-> NADP + Hexadecenoyl-ACP | cytosol | 1.3.1.10, 1.3.1.104, 1.3.1.39 | JBBMFH010000017_1_95 | -
3-oxoacyl-[acyl-carrier-protein] synthase (n-C18:1) | H+ + Malonyl-acyl-carrierprotein- + Hexadecenoyl-ACP -> CO2 + ACP + 3-oxo-cis-vacc-11-enoyl-[acyl-carrier protein] | cytosol | 2.3.1.179, 2.3.1.41 | JBBMFH010000001_1_367 or JBBMFH010000002_1_161 or JBBMFH010000014_1_54 | -
3-oxoacyl-[acyl-carrier-protein] reductase (n-C18:1) | H+ + NADPH + 3-oxo-cis-vacc-11-enoyl-[acyl-carrier protein] <-> NADP + (R)-3-hydroxy-cis-vacc-11-enoyl-[acyl-carrier protein] | cytosol | 1.1.1.100 | JBBMFH010000002_1_159 or JBBMFH010000014_1_55 | -
3-hydroxyacyl-[acyl-carrier-protein] dehydratase (n-C18:1) | (R)-3-hydroxy-cis-vacc-11-enoyl-[acyl-carrier protein] -> H2O + trans-3-cis-11-vacceoyl-[acyl-carrier protein] | cytosol | 4.2.1.59 | JBBMFH010000002_1_48 or JBBMFH010000023_1_52 | -
enoyl-[acyl-carrier-protein] reductase (NADPH) (n-C18:1) | H+ + NADPH + trans-3-cis-11-vacceoyl-[acyl-carrier protein] <-> NADP + Octadecenoyl-ACP | cytosol | 1.3.1.10, 1.3.1.104, 1.3.1.39 | JBBMFH010000017_1_95 | -
fatty-acid-CoA ligase (decanoate transport via vectoral Co-A coupling) | ATP [cytosol] + CoA [cytosol] + H+ [extracellular space] + Decanoate [extracellular space] -> PPi [cytosol] + 2 H+ [cytosol] + AMP [cytosol] + Decanoyl-CoA [cytosol] | several | 6.2.1.2, 6.2.1.3 | JBBMFH010000013_1_19 | -
fatty-acid-CoA ligase (dodecanoate transport via vectoral Co-A coupling) | ATP [cytosol] + CoA [cytosol] + H+ [extracellular space] + ddca [extracellular space] -> PPi [cytosol] + 2 H+ [cytosol] + AMP [cytosol] + Lauroyl-CoA [cytosol] | several | 6.2.1.2, 6.2.1.3 | JBBMFH010000013_1_19 | -
fatty-acid-CoA ligase (tetradecanoate transport via vectoral Co-A coupling) | ATP [cytosol] + CoA [cytosol] + H+ [extracellular space] + Myristic acid [extracellular space] -> PPi [cytosol] + 2 H+ [cytosol] + AMP [cytosol] + Myristoyl-CoA [cytosol] | several | 6.2.1.2, 6.2.1.3 | JBBMFH010000013_1_19 | -
fatty-acid-CoA ligase (tetradecenoate transport via vectoral Co-A coupling) | ATP [cytosol] + CoA [cytosol] + H+ [extracellular space] + tetradecenoate [extracellular space] -> PPi [cytosol] + H+ [cytosol] + AMP [cytosol] + Tetradecenoyl-CoA [cytosol] | several | 6.2.1.2, 6.2.1.3 | JBBMFH010000013_1_19 | -
fatty-acid-CoA ligase (hexadecanoate transport via vectoral Co-A coupling) | ATP [cytosol] + CoA [cytosol] + H+ [extracellular space] + Palmitate [extracellular space] -> PPi [cytosol] + 2 H+ [cytosol] + AMP [cytosol] + Palmitoyl-CoA [cytosol] | several | 6.2.1.2, 6.2.1.3 | JBBMFH010000013_1_19 | -
fatty-acid-CoA ligase (hexadecenoate transport via vectoral Co-A coupling) | ATP [cytosol] + CoA [cytosol] + H+ [extracellular space] + hexadecenoate [extracellular space] -> PPi [cytosol] + H+ [cytosol] + AMP [cytosol] + Hexadecenoyl-CoA [cytosol] | several | 6.2.1.2, 6.2.1.3 | JBBMFH010000013_1_19 | -
fatty-acid-CoA ligase (octadecanoate transport via vectoral Co-A coupling) | ATP [cytosol] + CoA [cytosol] + H+ [extracellular space] + ocdca [extracellular space] -> PPi [cytosol] + 2 H+ [cytosol] + AMP [cytosol] + strcoa [cytosol] | several | 6.2.1.2, 6.2.1.3 | JBBMFH010000013_1_19 | -
fatty-acid-CoA ligase (octadecenoate transport via vectoral Co-A coupling) | ATP [cytosol] + CoA [cytosol] + H+ [extracellular space] + octadecenoate [extracellular space] -> PPi [cytosol] + H+ [cytosol] + AMP [cytosol] + Octadecenoyl-CoA [cytosol] | several | 6.2.1.2, 6.2.1.3 | JBBMFH010000013_1_19 | -
fatty-acid-CoA ligase (hexanoate transport via vectoral Co-A coupling) | ATP [cytosol] + CoA [cytosol] + H+ [extracellular space] + Hexanoate [extracellular space] -> PPi [cytosol] + 2 H+ [cytosol] + AMP [cytosol] + Hexanoyl-CoA [cytosol] | several | 6.2.1.2, 6.2.1.3 | JBBMFH010000013_1_19 | -
fatty-acid-CoA ligase (octanoate transport via vectoral Co-A coupling) | ATP [cytosol] + CoA [cytosol] + H+ [extracellular space] + octanoate [extracellular space] -> PPi [cytosol] + 2 H+ [cytosol] + AMP [cytosol] + Octanoyl-CoA [cytosol] | several | 6.2.1.2, 6.2.1.3 | JBBMFH010000013_1_19 | -
fatty-acid--CoA ligase (octadecynoate) | ATP + CoA + octadecynoate -> PPi + AMP + Octadecynoyl-CoA | cytosol | 6.2.1.2, 6.2.1.3 | JBBMFH010000013_1_19 | -
fatty-acyl-ACP hydrolase | H2O + Octadecanoyl-ACP -> H+ + ACP + ocdca | cytosol | 3.1.2.14 | JBBMFH010000006_1_108 | -
acyl-coenzyme A ligase | ATP + CoA + ocdca -> PPi + H+ + AMP + strcoa | cytosol | 6.2.1.2, 6.2.1.3 | JBBMFH010000013_1_19 | -
fatty-acid--CoA ligase (Iso-C16:1) | ATP + CoA + Fatty acid (Iso-C16:1) <-> PPi + H+ + AMP + Iso-C16:1 CoA | cytosol | 6.2.1.2, 6.2.1.3 | JBBMFH010000013_1_19 | -
fatty-acid--CoA ligase (anteiso-C17:1) | ATP + CoA + Fatty acid (Anteiso-C17:1) <-> PPi + H+ + AMP + Anteiso-C17:1 CoA | cytosol | 6.2.1.2, 6.2.1.3 | JBBMFH010000013_1_19 | -
fatty-acid--CoA ligase (Iso-C17:1) | ATP + CoA + Fatty acid (Iso-C17:1) <-> PPi + H+ + AMP + Iso-C17:1 CoA | cytosol | 6.2.1.2, 6.2.1.3 | JBBMFH010000013_1_19 | -
fatty-acid--CoA ligase (Iso-C14:0) | ATP + CoA + fa1 -> PPi + AMP + Iso-C14:0 CoA | cytosol | 6.2.1.2, 6.2.1.3 | JBBMFH010000013_1_19 | -
fatty-acid--CoA ligase (anteiso-C15:0) | ATP + CoA + fa4 -> PPi + AMP + Anteiso-C15:0 CoA | cytosol | 6.2.1.2, 6.2.1.3 | JBBMFH010000013_1_19 | -
fatty-acid--CoA ligase (Iso-C15:0) | ATP + CoA + fa3 -> PPi + AMP + Iso-C15:0 CoA | cytosol | 6.2.1.2, 6.2.1.3 | JBBMFH010000013_1_19 | -
fatty-acid--CoA ligase (Iso-C16:0) | ATP + CoA + fa6 -> PPi + AMP + Iso-C16:0 CoA | cytosol | 6.2.1.2, 6.2.1.3 | JBBMFH010000013_1_19 | -
fatty-acid--CoA ligase (Iso-C17:0) | ATP + CoA + fa11 -> PPi + AMP + Iso-C17:0 CoA | cytosol | 6.2.1.2, 6.2.1.3 | JBBMFH010000013_1_19 | -
acyl coa transferase (c18:1(c9)) | ATP + CoA + Oleate -> PPi + H+ + AMP + cis-octadec-9-enoyl-coa | cytosol | 6.2.1.2, 6.2.1.3 | JBBMFH010000013_1_19 | -
b-ketoacyl synthetase (Iso-C14:0) | 12 H+ + 8 NADPH + 4 Malonyl-acyl-carrierprotein- + Iso-C6:0 ACP -> 4 H2O + 4 CO2 + 8 NADP + 4 ACP + Iso-C14:0 ACP | cytosol | 2.3.1.179, 2.3.1.41 | JBBMFH010000001_1_367 or JBBMFH010000002_1_161 or JBBMFH010000014_1_54 | -
b-ketoacyl synthetase (Iso-C15:0) | 12 H+ + 8 NADPH + 4 Malonyl-acyl-carrierprotein- + Iso-C7:0 ACP -> 4 H2O + 4 CO2 + 8 NADP + 4 ACP + iso-C15:0 ACP | cytosol | 2.3.1.179, 2.3.1.41 | JBBMFH010000001_1_367 or JBBMFH010000002_1_161 or JBBMFH010000014_1_54 | -
b-ketoacyl synthetase (C15:0) | 15 H+ + 10 NADPH + 5 Malonyl-acyl-carrierprotein- + Fatty Acid (n-C5:0 ACP) -> 5 H2O + 5 CO2 + 10 NADP + 5 ACP + pentadecanoyl-ACP (n-C15:0ACP) | cytosol | 2.3.1.179, 2.3.1.41 | JBBMFH010000001_1_367 or JBBMFH010000002_1_161 or JBBMFH010000014_1_54 | -
b-ketoacyl synthetase (Iso-C16:0) | 15 H+ + 10 NADPH + 5 Malonyl-acyl-carrierprotein- + Iso-C6:0 ACP -> 5 H2O + 5 CO2 + 10 NADP + 5 ACP + Iso-C16:0 ACP | cytosol | 2.3.1.179, 2.3.1.41 | JBBMFH010000001_1_367 or JBBMFH010000002_1_161 or JBBMFH010000014_1_54 | -
b-ketoacyl synthetase (C17:0) | 18 H+ + 12 NADPH + 6 Malonyl-acyl-carrierprotein- + Fatty Acid (n-C5:0 ACP) -> 6 H2O + 6 CO2 + 12 NADP + 6 ACP + heptadecanoyl-ACP (n-C17:0ACP) | cytosol | 2.3.1.179, 2.3.1.41 | JBBMFH010000001_1_367 or JBBMFH010000002_1_161 or JBBMFH010000014_1_54 | -